Biosynthesis of secondary metabolites - Streptomyces halobius (part 3 of 3)
KEGG pathway shau01110
Organism: Streptomyces halobius (Prokaryotes > Bacteria > Actinomycetota > Streptomyces)
The steps and any description are KEGG's general ones. This genome's genes are matched to them by orthology.
Only part of this genome's gene assignments is listed here.

## Further reactions
- Uroporphyrinogen I <=> Coproporphyrinogen I. Uroporphyrinogen I <=> Coproporphyrinogen I + 4 CO2 (R04972, EC 4.1.1.37). Catalysed by uroporphyrinogen decarboxylase: hemE.
- Coproporphyrinogen III <=> Coproporphyrin III. Coproporphyrinogen III + 3 Oxygen <=> Coproporphyrin III + 3 Hydrogen peroxide (R04178, EC 1.3.3.15). Catalysed by protoporphyrinogen/coproporphyrinogen III oxidase: hemG.
- Protoporphyrin <=> Magnesium protoporphyrin. ATP + Protoporphyrin + Magnesium cation + H2O <=> ADP + Orthophosphate + Magnesium protoporphyrin + 2 H+ (R03877, EC 6.6.1.1). Catalysed by magnesium chelatase subunit D: K9S39_33650.
- 3-Phospho-D-glycerate <=> 3-Phospho-D-glyceroyl phosphate. ATP + 3-Phospho-D-glycerate <=> ADP + 3-Phospho-D-glyceroyl phosphate (R01512, EC 2.7.2.3). Catalysed by phosphoglycerate kinase: K9S39_33340.
- 3-Phospho-D-glycerate <=> 3-Phosphonooxypyruvate. 3-Phospho-D-glycerate + NAD+ <=> 3-Phosphonooxypyruvate + NADH + H+ (R01513, EC 1.1.1.95). Catalysed by D-3-phosphoglycerate dehydrogenase / 2-oxoglutarate reductase: K9S39_07275, serA (K9S39_14915).
- L-Serine <=> Pyruvate. L-Serine <=> Pyruvate + Ammonia (R00220, EC 4.3.1.17). Catalysed by L-serine dehydratase: K9S39_15150.
- O-Phospho-L-serine <=> 3-Phosphonooxypyruvate. O-Phospho-L-serine + 2-Oxoglutarate <=> 3-Phosphonooxypyruvate + L-Glutamate (R04173, EC 2.6.1.52). Catalysed by phosphoserine aminotransferase: serC (K9S39_18515).
- L-Serine <=> L-Cysteine. L-Serine + Hydrogen sulfide <=> L-Cysteine + H2O (R00891, EC 4.2.1.22). Catalysed by cystathionine beta-synthase: K9S39_27185.
- L-Serine <=> L-Cystathionine. L-Serine + L-Homocysteine <=> L-Cystathionine + H2O (R01290, EC 4.2.1.22). Catalysed by cystathionine beta-synthase: K9S39_27185.
- L-Cystathionine <=> L-Cysteine. L-Cystathionine + H2O <=> L-Cysteine + Ammonia + 2-Oxobutanoate (R01001, EC 4.4.1.1). Catalysed by cystathionine gamma-lyase: K9S39_22405.
- L-Cystathionine <=> L-Homocysteine. L-Cystathionine + H2O <=> L-Homocysteine + Ammonia + Pyruvate (R01286, EC 4.4.1.13). Catalysed by cysteine-S-conjugate beta-lyase: K9S39_10080.
- L-Homocysteine <=> L-Methionine. 5-Methyltetrahydrofolate + L-Homocysteine <=> Tetrahydrofolate + L-Methionine (R00946, EC 2.1.1.13). Catalysed by 5-methyltetrahydrofolate--homocysteine methyltransferase: metH (K9S39_34890).
- 2-(2'-Methylthio)ethylmalic acid <=> 3-(2'-Methylthio)ethylmalic acid (R08620, EC 4.2.1.170). Catalysed by 3-isopropylmalate/(R)-2-methylmalate dehydratase large subunit: leuC.
- 2-Oxo-5-methylthiopentanoic acid <=> Homomethionine. 2-Oxo-5-methylthiopentanoic acid + L-Amino acid <=> Homomethionine + 2-Oxo acid (R08622, EC 2.6.1.-). Catalysed by branched-chain amino acid aminotransferase: K9S39_14880, K9S39_35475.
- L-Homocysteine <=> L-Methionine. 5-Methyltetrahydropteroyltri-L-glutamate + L-Homocysteine <=> Tetrahydropteroyltri-L-glutamate + L-Methionine (R04405, EC 2.1.1.14). Catalysed by 5-methyltetrahydropteroyltriglutamate--homocysteine methyltransferase: metE (K9S39_11930).
- L-Homocysteine <=> L-Methionine. S-Methyl-L-methionine + L-Homocysteine <=> 2 L-Methionine (R11063, EC 2.1.1.10). Catalysed by homocysteine S-methyltransferase: mmuM (K9S39_07195).
- D-Glycerate <=> 2-Phospho-D-glycerate. D-Glycerate + ATP <=> 2-Phospho-D-glycerate + ADP (R08572, EC 2.7.1.165). Catalysed by glycerate 2-kinase: K9S39_10800.
- 2-Phospho-D-glycerate <=> Phosphoenolpyruvate. 2-Phospho-D-glycerate <=> Phosphoenolpyruvate + H2O (R00658, EC 4.2.1.11). Catalysed by enolase 1/2/3: eno (K9S39_27030).
- Ammonia <=> L-Glutamine. L-Glutamine + H2O <=> L-Glutamate + Ammonia (R00256, EC 3.5.1.2, 6.3.5.5). Catalysed by glutaminase: K9S39_16155; carbamoyl-phosphate synthase large subunit: carB; carbamoyl-phosphate synthase small subunit: carA; phosphoribosylformylglycinamidine synthase subunit PurQ / glutaminase: purQ (K9S39_24095).
- L-Proline <=> (S)-1-Pyrroline-5-carboxylate. L-Proline + NAD+ <=> (S)-1-Pyrroline-5-carboxylate + NADH + H+ (R01248, EC 1.5.1.2). Catalysed by pyrroline-5-carboxylate reductase: proC (K9S39_20250).
- L-Proline <=> (S)-1-Pyrroline-5-carboxylate. L-Proline + NADP+ <=> (S)-1-Pyrroline-5-carboxylate + NADPH + H+ (R01251, EC 1.5.1.2). Catalysed by pyrroline-5-carboxylate reductase: proC.
- ATP + Glycerol <=> ADP + sn-Glycerol 3-phosphate (R00847, EC 2.7.1.30). Catalysed by glycerol kinase: glpK (K9S39_16990), glpK (K9S39_34875), glpK (K9S39_37585).
- Links sn-Glycerol 3-phosphate and Glycerol. sn-Glycerol 3-phosphate + H2O <=> Glycerol + Orthophosphate (R00841, EC 3.1.3.21). Catalysed by glycerol-1-phosphatase: K9S39_34035.
- Links D-Glyceraldehyde and D-Glycerate. D-Glyceraldehyde + NAD+ + H2O <=> D-Glycerate + NADH + H+ (R01752, EC 1.2.1.3). Catalysed by aldehyde dehydrogenase (NAD+): K9S39_17595, K9S39_20620, K9S39_31420, K9S39_34500, K9S39_37770.
- CDP-diacylglycerol <=> Phosphatidylserine. CDP-diacylglycerol + L-Serine <=> CMP + Phosphatidylserine (R01800, EC 2.7.8.8). Catalysed by CDP-diacylglycerol---serine O-phosphatidyltransferase: pssA (K9S39_10795).
- Phosphatidate <=> 1-Acyl-sn-glycerol 3-phosphate. Phosphatidate + CoA <=> 1-Acyl-sn-glycerol 3-phosphate + Acyl-CoA (R02241, EC 2.3.1.51). Catalysed by 1-acyl-sn-glycerol-3-phosphate acyltransferase: K9S39_32455, K9S39_34235, K9S39_35300.
- ADP <=> ATP. ATP + NDP <=> ADP + Nucleoside triphosphate (R00331, EC 2.7.4.6). Catalysed by nucleoside-diphosphate kinase: ndk (K9S39_29290).
- L-Ornithine <=> L-Glutamate 5-semialdehyde. L-Ornithine + 2-Oxoglutarate <=> L-Glutamate 5-semialdehyde + L-Glutamate (R00667, EC 2.6.1.13). Catalysed by ornithine--oxo-acid transaminase: K9S39_07895, rocD (K9S39_17895), rocD (K9S39_21795).
- N-Acetyl-L-glutamate 5-semialdehyde <=> N-Acetyl-L-glutamate 5-phosphate. N-Acetyl-L-glutamate 5-semialdehyde + Orthophosphate + NADP+ <=> N-Acetyl-L-glutamate 5-phosphate + NADPH + H+ (R03443, EC 1.2.1.38). Catalysed by N-acetyl-gamma-glutamyl-phosphate reductase: argC (K9S39_35235).
- S-Adenosylmethioninamine + Putrescine <=> Spermidine. S-Adenosylmethioninamine + Putrescine <=> 5'-Methylthioadenosine + Spermidine (R01920, EC 2.5.1.16). Catalysed by spermidine synthase: K9S39_23875.
- sn-Glycerol 3-phosphate <=> Glycerone phosphate. sn-Glycerol 3-phosphate + NAD+ <=> Glycerone phosphate + NADH + H+ (R00842, EC 1.1.1.94). Catalysed by glycerol-3-phosphate dehydrogenase (NAD(P)+): K9S39_41510.
- sn-Glycerol 3-phosphate <=> Glycerone phosphate. sn-Glycerol 3-phosphate + NADP+ <=> Glycerone phosphate + NADPH + H+ (R00844, EC 1.1.1.94). Catalysed by glycerol-3-phosphate dehydrogenase (NAD(P)+): K9S39_41510.
- D-Ribulose 5-phosphate <=> D-Xylulose 5-phosphate (R01529, EC 5.1.3.1). Catalysed by ribulose-phosphate 3-epimerase: rpe (K9S39_35850).
- D-Fructose 6-phosphate <=> D-Fructose 1,6-bisphosphate. ATP + D-Fructose 6-phosphate <=> ADP + D-Fructose 1,6-bisphosphate (R00756, EC 2.7.1.11). Catalysed by ATP-dependent phosphofructokinase / diphosphate-dependent phosphofructokinase: K9S39_02795, K9S39_32470.
- D-Glyceraldehyde 3-phosphate <=> Glycerone phosphate (R01015, EC 5.3.1.1). Catalysed by triosephosphate isomerase (TIM): K9S39_07455.
- D-Ribose 5-phosphate <=> D-Ribulose 5-phosphate (R01056, EC 5.3.1.6). Catalysed by ribose 5-phosphate isomerase B: K9S39_07460, K9S39_29205.
- D-Glyceraldehyde 3-phosphate + Sedoheptulose 7-phosphate <=> D-Erythrose 4-phosphate + D-Fructose 6-phosphate. Sedoheptulose 7-phosphate + D-Glyceraldehyde 3-phosphate <=> D-Erythrose 4-phosphate + D-Fructose 6-phosphate (R08575, EC 2.2.1.2). Catalysed by transaldolase: tal (K9S39_33380).
- D-Fructose 6-phosphate <=> D-Fructose 1,6-bisphosphate. D-Fructose 1,6-bisphosphate + H2O <=> D-Fructose 6-phosphate + Orthophosphate (R00762, EC 3.1.3.11). Catalysed by fructose-1,6-bisphosphatase II: glpX (K9S39_17035).
- D-Fructose 6-phosphate <=> D-Fructose 1,6-bisphosphate. Diphosphate + D-Fructose 6-phosphate <=> Orthophosphate + D-Fructose 1,6-bisphosphate (R00764, EC 2.7.1.90). Catalysed by ATP-dependent phosphofructokinase / diphosphate-dependent phosphofructokinase: K9S39_02795, K9S39_32470.
- 2-Oxoadipate <=> Glutaryl-CoA. 2-Oxoadipate + CoA + NAD+ <=> Glutaryl-CoA + CO2 + NADH + H+ (R01933, EC 1.2.1.-). Catalysed by dihydrolipoyl dehydrogenase: lpdA.
- Glutaryl-CoA <=> Crotonoyl-CoA. Glutaryl-CoA + Electron-transferring flavoprotein <=> Crotonoyl-CoA + Reduced electron-transferring flavoprotein + CO2 (R02488, EC 1.3.8.6). Catalysed by glutaryl-CoA dehydrogenase: K9S39_00235, K9S39_34295.
- N6-(L-1,3-Dicarboxypropyl)-L-lysine <=> L-Lysine. N6-(L-1,3-Dicarboxypropyl)-L-lysine + NAD+ + H2O <=> L-Lysine + 2-Oxoglutarate + NADH + H+ (R00715, EC 1.5.1.7). Catalysed by saccharopine dehydrogenase (NAD+, L-lysine forming): K9S39_10125.
- Indole <=> L-Tryptophan. L-Serine + Indole <=> L-Tryptophan + H2O (R00674, EC 4.2.1.20). Catalysed by tryptophan synthase alpha chain: trpA; tryptophan synthase beta chain: trpB.
- L-Arginine <=> L-Citrulline. L-Arginine + H2O <=> L-Citrulline + Ammonia (R00552, EC 3.5.3.6). Catalysed by arginine deiminase: K9S39_12850.
- L-Arginine <=> Agmatine. L-Arginine <=> Agmatine + CO2 (R00566, EC 4.1.1.19). Catalysed by arginine decarboxylase: K9S39_02090.
- Propanoyl-CoA <=> (S)-Methylmalonyl-CoA. ATP + Propanoyl-CoA + HCO3- <=> ADP + Orthophosphate + (S)-Methylmalonyl-CoA (R01859, EC 6.4.1.3). Catalysed by acetyl-CoA/propionyl-CoA/long-chain acyl-CoA carboxylase, biotin carboxylase, biotin carboxyl carrier protein: K9S39_17520; propionyl-CoA/long-chain acyl-CoA carboxylase carboxyl transferase subunit: K9S39_17480; acyl-CoA carboxylase epsilon subunit: K9S39_17485.
- Isocitrate <=> Oxalosuccinate. Isocitrate + NADP+ <=> Oxalosuccinate + NADPH + H+ (R01899, EC 1.1.1.42). Catalysed by isocitrate dehydrogenase: K9S39_11875, K9S39_18065.
- Oxalosuccinate <=> 2-Oxoglutarate. Oxalosuccinate <=> 2-Oxoglutarate + CO2 (R00268, EC 1.1.1.42). Catalysed by isocitrate dehydrogenase: K9S39_11875, K9S39_18065.
- (S)-Malate <=> Fumarate. (S)-Malate <=> Fumarate + H2O (R01082, EC 4.2.1.2). Catalysed by fumarate hydratase, class I: K9S39_17050; fumarate hydratase, class II: K9S39_17090.
- alpha-D-Glucose 6-phosphate <=> beta-D-Glucose 6-phosphate (R02739, EC 5.3.1.9). Catalysed by glucose-6-phosphate isomerase: pgi (K9S39_33360).
- beta-D-Glucose 6-phosphate <=> D-Glucono-1,5-lactone 6-phosphate. beta-D-Glucose 6-phosphate + NADP+ <=> D-Glucono-1,5-lactone 6-phosphate + NADPH + H+ (R02736, EC 1.1.1.363, 1.1.1.49). Catalysed by glucose-6-phosphate 1-dehydrogenase: zwf (K9S39_33375).
- D-Glucono-1,5-lactone 6-phosphate <=> 6-Phospho-D-gluconate. D-Glucono-1,5-lactone 6-phosphate + H2O <=> 6-Phospho-D-gluconate (R02035, EC 3.1.1.31). Catalysed by 6-phosphogluconolactonase: pgl (K9S39_33365).
- 6-Phospho-D-gluconate <=> D-Ribulose 5-phosphate. 6-Phospho-D-gluconate + NADP+ <=> D-Ribulose 5-phosphate + CO2 + NADPH + H+ (R01528, EC 1.1.1.44). Catalysed by 6-phosphogluconate dehydrogenase: gnd (K9S39_22670).
- 6-Phospho-D-gluconate <=> D-Ribulose 5-phosphate. 6-Phospho-D-gluconate + NAD+ <=> D-Ribulose 5-phosphate + CO2 + NADH + H+ (R10221, EC 1.1.1.343). Catalysed by 6-phosphogluconate dehydrogenase: gnd.
- beta-D-Glucose 6-phosphate <=> D-Glucono-1,5-lactone 6-phosphate. beta-D-Glucose 6-phosphate + NAD+ <=> D-Glucono-1,5-lactone 6-phosphate + NADH + H+ (R10907, EC 1.1.1.363). Catalysed by glucose-6-phosphate 1-dehydrogenase: zwf.
- alpha-D-Glucose 6-phosphate <=> beta-D-Fructose 6-phosphate (R02740, EC 5.3.1.9). Catalysed by glucose-6-phosphate isomerase: pgi.
- alpha-D-Glucose 6-phosphate <=> D-Fructose 6-phosphate (R13199, EC 5.3.1.9). Catalysed by glucose-6-phosphate isomerase: pgi.
- D-Glucose 6-phosphate <=> D-Glucose. ATP + D-Glucose <=> ADP + D-Glucose 6-phosphate (R00299, EC 2.7.1.2). Catalysed by glucokinase: K9S39_32435.
- D-Gluconic acid <=> 6-Phospho-D-gluconate. ATP + D-Gluconic acid <=> ADP + 6-Phospho-D-gluconate (R01737, EC 2.7.1.12). Catalysed by gluconokinase: K9S39_17775.
- D-Glucose 6-phosphate <=> D-Fructose 6-phosphate (R00771, EC 5.3.1.9). Catalysed by glucose-6-phosphate isomerase: pgi.
- D-Glucose 6-phosphate <=> 1D-myo-Inositol 3-phosphate (R07324, EC 5.5.1.4). Catalysed by myo-inositol-1-phosphate synthase: K9S39_22560.
- myo-Inositol <=> 2,4,6/3,5-Pentahydroxycyclohexanone. myo-Inositol + NAD+ <=> 2,4,6/3,5-Pentahydroxycyclohexanone + NADH + H+ (R01183, EC 1.1.1.18). Catalysed by myo-inositol 2-dehydrogenase / D-chiro-inositol 1-dehydrogenase: K9S39_28880.
- Starch <=> D-Glucose 1-phosphate. Starch + Orthophosphate <=> Amylose + D-Glucose 1-phosphate (R02111, EC 2.4.1.1). Catalysed by glycogen phosphorylase: glgP (K9S39_15275); 4-alpha-glucanotransferase: malQ (K9S39_29120); pullulanase: pulA (K9S39_31865).
- Starch <=> Maltose + Dextrin. Starch <=> Dextrin + Maltose (R02112, EC 3.2.1.1). Catalysed by maltose alpha-D-glucosyltransferase / alpha-amylase: treS (K9S39_15285).
- Maltodextrin <=> Maltose. Maltodextrin + H2O <=> Maltose (R11262, EC 3.2.1.1). Catalysed by maltose alpha-D-glucosyltransferase / alpha-amylase: treS.
- O-Succinyl-L-homoserine <=> Succinate + L-Cystathionine. O-Succinyl-L-homoserine + L-Cysteine <=> L-Cystathionine + Succinate (R03260, EC 2.5.1.48). Catalysed by cystathionine gamma-synthase: K9S39_16965, K9S39_17420.
- Succinate <=> Succinyl-CoA. ATP + Succinate + CoA <=> ADP + Orthophosphate + Succinyl-CoA (R00405, EC 6.2.1.5). Catalysed by succinyl-CoA synthetase alpha subunit: sucD (K9S39_18125); succinyl-CoA synthetase beta subunit: K9S39_03340, K9S39_06275, sucC (K9S39_18130).
- Succinate <=> Fumarate. Quinone + Succinate <=> Hydroquinone + Fumarate (R02164, EC 1.3.5.1). Catalysed by succinate dehydrogenase flavoprotein subunit: K9S39_16895, sdhA (K9S39_17825), K9S39_32860; succinate dehydrogenase iron-sulfur subunit: K9S39_16900, K9S39_17830, K9S39_32855; succinate dehydrogenase cytochrome b subunit: sdhC (K9S39_17815), K9S39_32865; succinate dehydrogenase membrane anchor subunit: K9S39_17820.
- Penicillin <=> Penicilloic acid. Penicillin + H2O <=> Penicilloic acid (R06363, EC 3.5.2.6). Catalysed by beta-lactamase class A: K9S39_40385.
- IMP <=> 1-(5'-Phosphoribosyl)-5-formamido-4-imidazolecarboxamide. IMP + H2O <=> 1-(5'-Phosphoribosyl)-5-formamido-4-imidazolecarboxamide (R01127, EC 3.5.4.10). Catalysed by phosphoribosylaminoimidazolecarboxamide formyltransferase / IMP cyclohydrolase: purH (K9S39_18095).
- Xanthosine 5'-phosphate <=> Xanthine. Xanthosine 5'-phosphate + Diphosphate <=> Xanthine + 5-Phospho-alpha-D-ribose 1-diphosphate (R02142, EC 2.4.2.8). Catalysed by hypoxanthine phosphoribosyltransferase: hpt (K9S39_20550).
- Xanthosine 5'-phosphate <=> Xanthosine. Xanthosine 5'-phosphate + H2O <=> Xanthosine + Orthophosphate (R02719, EC 3.1.3.5). Catalysed by 5'-nucleotidase: K9S39_19905, K9S39_35295; 5'-nucleotidase: K9S39_28305.
- Xanthosine <=> Xanthine. Xanthosine + Orthophosphate <=> Xanthine + alpha-D-Ribose 1-phosphate (R02297, EC 2.4.2.1). Catalysed by purine-nucleoside phosphorylase: K9S39_17555.
- Sulfate <=> Adenylyl sulfate. ATP + Sulfate <=> Diphosphate + Adenylyl sulfate (R00529, EC 2.7.7.4). Catalysed by sulfate adenylyltransferase subunit 2: cysD (K9S39_12060).
- L-Asparagine <=> L-Aspartate. ATP + L-Aspartate + L-Glutamine + H2O <=> AMP + Diphosphate + L-Asparagine + L-Glutamate (R00578, EC 6.3.5.4). Catalysed by asparagine synthase (glutamine-hydrolysing): K9S39_11100, asnB (K9S39_30830).
- (S)-Lactate <=> Pyruvate. (S)-Lactate + NAD+ <=> Pyruvate + NADH + H+ (R00703, EC 1.1.1.27). Catalysed by L-lactate dehydrogenase: K9S39_31015.
- Ethanol <=> Acetaldehyde. Ethanol + NAD+ <=> Acetaldehyde + NADH + H+ (R00754, EC 1.1.1.1). Catalysed by S-(hydroxymethyl)glutathione dehydrogenase / alcohol dehydrogenase: K9S39_31490, K9S39_34505; alcohol dehydrogenase, propanol-preferring: K9S39_01880.
- 5-Phosphoribosylamine <=> 5-Phospho-alpha-D-ribose 1-diphosphate. 5-Phosphoribosylamine + Diphosphate + L-Glutamate <=> L-Glutamine + 5-Phospho-alpha-D-ribose 1-diphosphate + H2O (R01072, EC 2.4.2.14). Catalysed by amidophosphoribosyltransferase: purF (K9S39_24110).
- L-Leucine <=> 4-Methyl-2-oxopentanoate. L-Leucine + 2-Oxoglutarate <=> 4-Methyl-2-oxopentanoate + L-Glutamate (R01090, EC 2.6.1.42). Catalysed by branched-chain amino acid aminotransferase: K9S39_14880, K9S39_35475.
- Butanoyl-CoA <=> Crotonoyl-CoA. Butanoyl-CoA + FAD <=> FADH2 + Crotonoyl-CoA (R01175, EC 1.3.3.6, 1.3.8.7). Catalysed by acyl-CoA oxidase: K9S39_04570, K9S39_05395; acyl-CoA dehydrogenase: K9S39_10115, K9S39_12795, K9S39_34590, K9S39_39655.
- beta-D-Glucose <=> beta-D-Glucose 6-phosphate. ATP + beta-D-Glucose <=> ADP + beta-D-Glucose 6-phosphate (R01600, EC 2.7.1.2). Catalysed by glucokinase: K9S39_32435.
- beta-D-Glucose <=> beta-D-Glucose 6-phosphate. Polyphosphate + beta-D-Glucose <=> Polyphosphate + beta-D-Glucose 6-phosphate (R02187, EC 2.7.1.63). Catalysed by polyphosphate glucokinase: K9S39_17000.
- alpha-D-Glucose <=> alpha-D-Glucose 6-phosphate. ATP + alpha-D-Glucose <=> ADP + alpha-D-Glucose 6-phosphate (R01786, EC 2.7.1.2). Catalysed by glucokinase: K9S39_32435.
- (S)-3-Hydroxybutanoyl-CoA <=> Acetoacetyl-CoA. (S)-3-Hydroxybutanoyl-CoA + NAD+ <=> Acetoacetyl-CoA + NADH + H+ (R01975, EC 1.1.1.35). Catalysed by 3-hydroxyacyl-CoA dehydrogenase / enoyl-CoA hydratase / 3-hydroxybutyryl-CoA epimerase: K9S39_08120.
- alpha-D-Glucose <=> alpha-D-Glucose 6-phosphate. Polyphosphate + alpha-D-Glucose <=> Polyphosphate + alpha-D-Glucose 6-phosphate (R02189, EC 2.7.1.63). Catalysed by polyphosphate glucokinase: K9S39_17000.
- N-Acetylornithine <=> N-Acetyl-L-glutamate 5-semialdehyde. N-Acetylornithine + 2-Oxoglutarate <=> N-Acetyl-L-glutamate 5-semialdehyde + L-Glutamate (R02283, EC 2.6.1.11). Catalysed by acetylornithine/N-succinyldiaminopimelate aminotransferase: K9S39_35250.
- Prunasin <=> Mandelonitrile. Prunasin + H2O <=> Mandelonitrile + D-Glucose (R02558, EC 3.2.1.21). Catalysed by beta-glucosidase: K9S39_30155; beta-glucosidase: K9S39_29640.
- Prunasin <=> Amygdalin. Prunasin + D-Glucose <=> Amygdalin + H2O (R02985, EC 3.2.1.21). Catalysed by beta-glucosidase: K9S39_30155; beta-glucosidase: K9S39_29640.
- (S)-3-Hydroxybutanoyl-CoA <=> Crotonoyl-CoA. (S)-3-Hydroxybutanoyl-CoA <=> Crotonoyl-CoA + H2O (R03026, EC 4.2.1.17). Catalysed by enoyl-CoA hydratase: K9S39_15235; 3-hydroxyacyl-CoA dehydrogenase / enoyl-CoA hydratase / 3-hydroxybutyryl-CoA epimerase: K9S39_08120.
- (S)-2-Methylbutanoyl-CoA <=> 2-Methylbut-2-enoyl-CoA. (S)-2-Methylbutanoyl-CoA + Acceptor <=> 2-Methylbut-2-enoyl-CoA + Reduced acceptor (R03172, EC 1.3.8.5, 1.3.8.7). Catalysed by acyl-CoA dehydrogenase: K9S39_10115, K9S39_12795, K9S39_34590, K9S39_39655; short-chain 2-methylacyl-CoA dehydrogenase: K9S39_28660.
- Links (S)-2-Methylbutanoyl-CoA and CoA. (S)-2-Methylbutanoyl-CoA + Enzyme N6-(dihydrolipoyl)lysine <=> CoA + [Dihydrolipoyllysine-residue (2-methylpropanoyl)transferase] S-(2-methylbutanoyl)dihydrolipoyllysine (R03174, EC 2.3.1.168). Catalysed by 2-oxoisovalerate dehydrogenase E2 component (dihydrolipoyl transacylase): K9S39_02820, K9S39_22920, K9S39_23005.
- 5-Phosphoribosylamine <=> 5'-Phosphoribosylglycinamide. ATP + 5-Phosphoribosylamine + Glycine <=> ADP + Orthophosphate + 5'-Phosphoribosylglycinamide (R04144, EC 6.3.4.13). Catalysed by phosphoribosylamine---glycine ligase: purD (K9S39_24030).
- 5'-Phosphoribosylglycinamide <=> 5'-Phosphoribosyl-N-formylglycinamide. 10-Formyltetrahydrofolate + 5'-Phosphoribosylglycinamide <=> Tetrahydrofolate + 5'-Phosphoribosyl-N-formylglycinamide (R04325, EC 2.1.2.2). Catalysed by phosphoribosylglycinamide formyltransferase 1: purN (K9S39_18100).
- 5'-Phosphoribosyl-N-formylglycinamide <=> 2-(Formamido)-N1-(5'-phosphoribosyl)acetamidine. ATP + 5'-Phosphoribosyl-N-formylglycinamide + L-Glutamine + H2O <=> ADP + Orthophosphate + 2-(Formamido)-N1-(5'-phosphoribosyl)acetamidine + L-Glutamate (R04463, EC 6.3.5.3). Catalysed by phosphoribosylformylglycinamidine synthase subunit PurS: purS (K9S39_24090); phosphoribosylformylglycinamidine synthase subunit PurQ / glutaminase: purQ; phosphoribosylformylglycinamidine synthase subunit PurL: purL (K9S39_24100).
- 2-(Formamido)-N1-(5'-phosphoribosyl)acetamidine <=> Aminoimidazole ribotide. ATP + 2-(Formamido)-N1-(5'-phosphoribosyl)acetamidine <=> ADP + Orthophosphate + Aminoimidazole ribotide (R04208, EC 6.3.3.1). Catalysed by phosphoribosylformylglycinamidine cyclo-ligase: purM (K9S39_24115).
- 5-Carboxyamino-1-(5-phospho-D-ribosyl)imidazole <=> 1-(5-Phospho-D-ribosyl)-5-amino-4-imidazolecarboxylate (R07405, EC 5.4.99.18). Catalysed by 5-(carboxyamino)imidazole ribonucleotide mutase: purE (K9S39_27335).
- 1-(5'-Phosphoribosyl)-5-amino-4-(N-succinocarboxamide)-imidazole <=> 1-(5'-Phosphoribosyl)-5-amino-4-imidazolecarboxamide. 1-(5'-Phosphoribosyl)-5-amino-4-(N-succinocarboxamide)-imidazole <=> Fumarate + 1-(5'-Phosphoribosyl)-5-amino-4-imidazolecarboxamide (R04559, EC 4.3.2.2). Catalysed by adenylosuccinate lyase: purB (K9S39_03020).
- 1-(5'-Phosphoribosyl)-5-amino-4-imidazolecarboxamide <=> 1-(5'-Phosphoribosyl)-5-formamido-4-imidazolecarboxamide. 10-Formyltetrahydrofolate + 1-(5'-Phosphoribosyl)-5-amino-4-imidazolecarboxamide <=> Tetrahydrofolate + 1-(5'-Phosphoribosyl)-5-formamido-4-imidazolecarboxamide (R04560, EC 2.1.2.3). Catalysed by phosphoribosylaminoimidazolecarboxamide formyltransferase / IMP cyclohydrolase: purH.
- (2S,3S)-3-Hydroxy-2-methylbutanoyl-CoA <=> 2-Methylacetoacetyl-CoA. (2S,3S)-3-Hydroxy-2-methylbutanoyl-CoA + NAD+ <=> 2-Methylacetoacetyl-CoA + NADH + H+ (R04203, EC 1.1.1.35). Catalysed by 3-hydroxyacyl-CoA dehydrogenase / enoyl-CoA hydratase / 3-hydroxybutyryl-CoA epimerase: K9S39_08120.
- (2S,3S)-3-Hydroxy-2-methylbutanoyl-CoA <=> 2-Methylbut-2-enoyl-CoA. (2S,3S)-3-Hydroxy-2-methylbutanoyl-CoA <=> 2-Methylbut-2-enoyl-CoA + H2O (R04204, EC 4.2.1.17). Catalysed by enoyl-CoA hydratase: K9S39_15235; 3-hydroxyacyl-CoA dehydrogenase / enoyl-CoA hydratase / 3-hydroxybutyryl-CoA epimerase: K9S39_08120.
- Diplopterol <=> Squalene. Squalene + H2O <=> Diplopterol (R07323, EC 4.2.1.129). Catalysed by squalene-hopene/tetraprenyl-beta-curcumene cyclase: shc (K9S39_07915).
- Butanoyl-CoA <=> Crotonoyl-CoA. Butanoyl-CoA + NADP+ <=> Crotonoyl-CoA + NADPH + H+ (R09738, EC 1.3.1.86). Catalysed by crotonyl-CoA reductase: ccrA (K9S39_10765).
- Very-long-chain acyl-CoA <=> Very-long-chain alpha-carboxyacyl-CoA. ATP + Very-long-chain acyl-CoA + HCO3- <=> ADP + Orthophosphate + Very-long-chain alpha-carboxyacyl-CoA (R13256, EC 6.4.1.-). Catalysed by acetyl-CoA/propionyl-CoA/long-chain acyl-CoA carboxylase, biotin carboxylase, biotin carboxyl carrier protein: K9S39_17520; propionyl-CoA/long-chain acyl-CoA carboxylase carboxyl transferase subunit: K9S39_17480; acyl-CoA carboxylase epsilon subunit: K9S39_17485.
- dTDP-4-amino-2,4-dideoxy-beta-L-xylose <=> dTDP-4-methylamino-2,4-dideoxy-beta-L-xylose. S-Adenosyl-L-methionine + dTDP-4-amino-2,4-dideoxy-beta-L-xylose <=> S-Adenosyl-L-homocysteine + dTDP-4-methylamino-2,4-dideoxy-beta-L-xylose (R11476, EC 2.1.1.-). Catalysed by dTDP-4-amino-2,4-dideoxy-beta-L-xylose N-methyltransferase: K9S39_40585.
- Bilirubin <=> Biliverdin. Bilirubin + Oxidised coenzyme F420-(gamma-Glu)n <=> Biliverdin + Reduced coenzyme F420-(gamma-Glu)n (R12481, EC 1.3.98.-). Catalysed by F420H(2)-dependent biliverdin reductase: K9S39_36325.
- Links Very-long-chain acyl-[acyl-carrier protein] and Very-long-chain trans-2-enoyl-[acyl-carrier protein]. Very-long-chain acyl-[acyl-carrier protein] + NAD+ <=> Very-long-chain trans-2-enoyl-[acyl-carrier protein] + NADH + H+ (R13265, EC 1.3.1.118). Catalysed by meromycolic acid enoyl-[acyl-carrier protein] reductase: fabI.
- UDP-glucose <=> D-Glucose 1-phosphate. UTP + D-Glucose 1-phosphate <=> Diphosphate + UDP-glucose (R00289, EC 2.7.7.9). Catalysed by UTP--glucose-1-phosphate uridylyltransferase: galU (K9S39_26275).
- Sucrose <=> D-Fructose. Sucrose + H2O <=> D-Fructose + D-Glucose (R00801, EC 3.2.1.20). Catalysed by alpha-glucosidase: K9S39_10665.
- alpha,alpha'-Trehalose 6-phosphate <=> alpha,alpha-Trehalose. alpha,alpha'-Trehalose 6-phosphate + H2O <=> alpha,alpha-Trehalose + Orthophosphate (R02778, EC 3.1.3.12). Catalysed by trehalose 6-phosphate phosphatase: otsB (K9S39_18775).
- (S)-3-Methyl-2-oxopentanoic acid + Enzyme N6-(lipoyl)lysine <=> [Dihydrolipoyllysine-residue (2-methylpropanoyl)transferase] S-(2-methylbutanoyl)dihydrolipoyllysine + CO2 (R04225, EC 1.2.4.4). Catalysed by 2-oxoisovalerate dehydrogenase E1 component subunit alpha: pdhA (K9S39_22910), pdhA (K9S39_22995); 2-oxoisovalerate dehydrogenase E1 component subunit beta: K9S39_22915, K9S39_23000.
- Prephytoene diphosphate <=> all-trans-Phytoene + Diphosphate (R07270, EC 2.5.1.32). Catalysed by 15-cis-phytoene synthase: K9S39_00845.
- Enzyme N6-(dihydrolipoyl)lysine + NAD+ <=> Enzyme N6-(lipoyl)lysine + NADH + H+ (R07618, EC 1.8.1.4). Catalysed by dihydrolipoyl dehydrogenase: lpdA.
- Long-chain acyl-[acyl-carrier protein] + NAD+ <=> Long-chain trans-2-enoyl-[acyl-carrier protein] + NADH + H+ (R13261, EC 1.3.1.118). Catalysed by meromycolic acid enoyl-[acyl-carrier protein] reductase: fabI.

## Other genes on the map
- ppdK (K9S39_29765): pyruvate, phosphate dikinase [K01006; EC 2.7.9.1]
- K9S39_08595: hypothetical protein [K24109; EC 6.3.2.-]

## Modules complete in this genome
- Lysine biosynthesis, DAP aminotransferase pathway, aspartate => lysine (M00527)
- Valine/isoleucine biosynthesis, pyruvate => valine / 2-oxobutanoate => isoleucine (M00019)
- Riboflavin biosynthesis, plants and bacteria, GTP => riboflavin/FMN/FAD (M00125)
- C10-C20 isoprenoid biosynthesis, bacteria (M00364)
- C10-C20 isoprenoid biosynthesis, archaea (M00365)
- Histidine biosynthesis, PRPP => histidine (M00026)
- Glyoxylate cycle (M00012)
- Pantothenate biosynthesis, valine/L-aspartate => pantothenate (M00119)
- Threonine biosynthesis, aspartate => homoserine => threonine (M00018)
- Heme biosynthesis, plants and bacteria, glutamate => heme (M00121)
- C5 isoprenoid biosynthesis, non-mevalonate pathway (M00096)
- Leucine biosynthesis, 2-oxoisovalerate => 2-oxoisocaproate (M00432)
- Ornithine-ammonia cycle (M00978)

## Related pathways
- Glycolysis / Gluconeogenesis; Citrate cycle (TCA cycle); Pentose phosphate pathway; Ascorbate and aldarate metabolism; Ubiquinone and other terpenoid-quinone biosynthesis; Arginine biosynthesis; Purine metabolism; Alanine, aspartate and glutamate metabolism; Tetracycline biosynthesis; Glycine, serine and threonine metabolism; Monobactam biosynthesis; Cysteine and methionine metabolism; Valine, leucine and isoleucine degradation; Valine, leucine and isoleucine biosynthesis; Lysine biosynthesis; Penicillin and cephalosporin biosynthesis; Carbapenem biosynthesis; Histidine metabolism; Tryptophan metabolism; Phenylalanine, tyrosine and tryptophan biosynthesis; Novobiocin biosynthesis; Phenazine biosynthesis; Cyanoamino acid metabolism; Starch and sucrose metabolism; Streptomycin biosynthesis; Polyketide sugar unit biosynthesis; Acarbose and validamycin biosynthesis; Glycerophospholipid metabolism; alpha-Linolenic acid metabolism; Glyoxylate and dicarboxylate metabolism; Butanoate metabolism; Riboflavin metabolism; Pantothenate and CoA biosynthesis; Porphyrin metabolism; Terpenoid backbone biosynthesis; Carotenoid biosynthesis; Sesquiterpenoid and triterpenoid biosynthesis; Biosynthesis of various other secondary metabolites; Biosynthesis of various antibiotics; Biosynthesis of various plant secondary metabolites; Biosynthesis of siderophore group nonribosomal peptides; Biosynthesis of vancomycin group antibiotics; Biosynthesis of type II polyketide backbone; Biosynthesis of type II polyketide products; Biosynthesis of enediyne antibiotics
